gapfilled_cpd00345_c0 (C-CoMP-STC/GEM-mit1002): Pyrimidine metabolism
Organism: an organism or community that the file does not name
71 reactions and 32 genes.
The model file names no subsystems; reactions are grouped by the subsystem or pathway that their identifiers have in BiGG, VMH, KEGG or MetaCyc, so a group may be only a fragment of its pathway.

1. ATP:CMP phosphotransferase, EC 2.7.4.14, 2.7.4.25
   ATP + CMP + H+ <-> ADP + CDP  (cytosol)
   Genes: 2105

2. CDP phosphohydrolase, EC 3.6.1.5, 3.6.1.6
   H2O + CDP -> Phosphate + CMP + 2 H+  (cytosol)
   Genes: 476

3. 2'-Deoxycytidine diphosphate:oxidized-thioredoxin 2'-oxidoreductase, EC 1.17.4.1
   CDP + trdrd -> H2O + dCDP + trdox  (cytosol)
   Genes: 2111 or 2110

4. ATP:dCDP phosphotransferase, EC 2.7.4.6
   ATP + dCDP <-> ADP + dCTP  (cytosol)
   Genes: 2695

5. dCTP:cytidine 5'-phosphotransferase, EC 2.7.1.48
   dCTP + Cytidine <-> CMP + H+ + dCDP  (cytosol)
   Genes: 3386

6. ATP:dCMP phosphotransferase, EC 2.7.4.14, 2.7.4.25
   ATP + H+ + dCMP <-> ADP + dCDP  (cytosol)
   Genes: 2105

7. dCTP:uridine 5'-phosphotransferase, EC 2.7.1.48
   Uridine + dCTP <-> H+ + UMP + dCDP  (cytosol)
   Genes: 3386

8. dATP:uridine 5'-phosphotransferase, EC 2.7.1.48
   dATP + Uridine <-> H+ + UMP + dADP  (cytosol)
   Genes: 3386

9. Uridine 5'-monophosphate phosphohydrolase, EC 3.1.3.5
   H2O + UMP -> Phosphate + Uridine  (cytosol)
   Genes: 849 or 498 or 684

10. dTTP:uridine 5'-phosphotransferase, EC 2.7.1.48
   Uridine + TTP -> H+ + UMP + dTDP  (cytosol)
   Genes: 3386

11. dGTP:uridine 5'-phosphotransferase, EC 2.7.1.48
   dGTP + Uridine <-> H+ + UMP + dGDP  (cytosol)
   Genes: 3386

12. ATP:UMP phosphotransferase, EC 2.7.4.14, 2.7.4.22, 2.7.4.4
   ATP + H+ + UMP <-> ADP + UDP  (cytosol)
   Genes: 980

13. dUTP:uridine 5'-phosphotransferase, EC 2.7.1.48
   Uridine + dUTP <-> H+ + UMP + dUDP  (cytosol)
   Genes: 3386

14. ITP:uridine 5'-phosphotransferase, EC 2.7.1.48
   ITP + Uridine <-> H+ + IDP + UMP  (cytosol)
   Genes: 3386

15. ITP:cytidine 5'-phosphotransferase, EC 2.7.1.48
   ITP + Cytidine <-> CMP + H+ + IDP  (cytosol)
   Genes: 3386

16. dUTP:cytidine 5'-phosphotransferase, EC 2.7.1.48
   dUTP + Cytidine <-> CMP + H+ + dUDP  (cytosol)
   Genes: 3386

17. ATP:dUDP phosphotransferase, EC 2.7.4.6
   ATP + dUDP <-> ADP + dUTP  (cytosol)
   Genes: 2695

18. ATP:dUMP phosphotransferase, EC 2.7.4.4, 2.7.4.9
   ATP + H+ + dUMP <-> ADP + dUDP  (cytosol)
   Genes: 1669

19. dGTP:cytidine 5'-phosphotransferase, EC 2.7.1.48
   dGTP + Cytidine <-> CMP + H+ + dGDP  (cytosol)
   Genes: 3386

20. ATP:dTDP phosphotransferase, EC 2.7.4.6
   ATP + dTDP <-> ADP + TTP  (cytosol)
   Genes: 2695

21. dTTP:cytidine 5'-phosphotransferase, EC 2.7.1.48
   TTP + Cytidine -> CMP + H+ + dTDP  (cytosol)
   Genes: 3386

22. ATP:dTMP phosphotransferase, EC 2.7.4.12, 2.7.4.13, 2.7.4.9
   ATP + H+ + dTMP <-> ADP + dTDP  (cytosol)
   Genes: 1669

23. UTP:uridine 5'-phosphotransferase, EC 2.7.1.48
   UTP + Uridine -> UDP + H+ + UMP  (cytosol)
   Genes: 3386

24. GTP:uridine 5'-phosphotransferase, EC 2.7.1.48
   GTP + Uridine -> GDP + H+ + UMP  (cytosol)
   Genes: 3386

25. ATP:uridine 5'-phosphotransferase, EC 2.7.1.48
   ATP + Uridine -> ADP + H+ + UMP  (cytosol)
   Genes: 3386

26. Uridine ribohydrolase, EC 3.2.2.3, 3.2.2.8
   H2O + Uridine <-> Uracil + D-Ribose  (cytosol)

27. UMP:diphosphate phospho-alpha-D-ribosyltransferase, EC 2.4.2.9
   Uracil + PRPP -> PPi + H+ + UMP  (cytosol)
   Genes: 2792

28. uracil,FMNH2:oxygen oxidoreductase (uracil hydroxylating, ring-opening), EC 1.14.99.46
   O2 + Uracil + FMNH2 -> FMN + (2Z)-3-(carbamoylamino)prop-2-eneperoxoic acid  (cytosol)
   Genes: 3356

29. (Z)-3-ureidoacrylate-peracid amidohydrolase, EC 3.5.1.-, 3.5.1.110
   H2O + (2Z)-3-(carbamoylamino)prop-2-eneperoxoic acid <-> H+ + Carbamate + (2Z)-3-aminoprop-2-eneperoxoic acid  (cytosol)
   Genes: 3355

30. Ureidoacrylate amidohydrolase, EC 3.5.1.110
   H2O + (2Z)-3-(carbamoylamino)prop-2-enoate <-> H+ + Carbamate + (2Z)-3-aminoprop-2-enoate  (cytosol)
   Genes: 3355

31. R09982
   (2Z)-3-aminoprop-2-enoate -> (2Z)-3-aminoprop-2-eneperoxoic acid  (cytosol)
   Genes: 3354

32. R09983, EC 3.5.1.-
   H2O + H+ + (2Z)-3-aminoprop-2-enoate -> NH3 + 3-Oxopropanoate  (cytosol)
   Genes: 3353

33. 3-hydroxypropionate:NADP+ oxidoreductase, EC 1.1.1.-, 1.1.1.298
   NADP + Hydracrylic acid <-> NADPH + H+ + 3-Oxopropanoate  (cytosol)
   Genes: 3352

34. Uridine:phosphate alpha-D-ribosyltransferase, EC 2.4.2.2, 2.4.2.3
   Phosphate + Uridine <-> Uracil + Ribose 1-phosphate  (cytosol)

35. 5,6-Dihydrouracil:NAD+ oxidoreductase, EC 1.3.1.1
   NAD + Hydrouracil <-> NADH + H+ + Uracil  (cytosol)

36. 5,6-Dihydrouracil:NADP+ oxidoreductase, EC 1.3.1.2
   NADP + Hydrouracil <-> NADPH + H+ + Uracil  (cytosol)

37. dATP:cytidine 5'-phosphotransferase, EC 2.7.1.48
   dATP + Cytidine <-> CMP + H+ + dADP  (cytosol)
   Genes: 3386

38. dCTP aminohydrolase, EC 3.5.4.13
   H2O + H+ + dCTP -> NH3 + dUTP  (cytosol)
   Genes: 2404

39. NADPH:oxidized-thioredoxin oxidoreductase, EC 1.6.4.5, 1.8.1.9
   NADPH + H+ + trdox <-> NADP + trdrd  (cytosol)
   Genes: 1761

40. 2'-Deoxyuridine 5'-diphosphate:oxidized-thioredoxin 2'-oxidoreductase, EC 1.17.4.1
   UDP + trdrd -> H2O + dUDP + trdox  (cytosol)
   Genes: 2111 or 2110

41. ATP:CDP phosphotransferase, EC 2.7.4.6
   ATP + CDP <-> ADP + CTP  (cytosol)
   Genes: 2695

42. CTP aminohydrolase, EC 3.5.4.13
   H2O + CTP + H+ -> NH3 + UTP  (cytosol)
   Genes: 2404

43. Uridine triphosphate pyrophosphohydrolase, EC 3.6.1.19, 3.6.1.8
   H2O + UTP -> PPi + 2 H+ + UMP  (cytosol)
   Genes: 775

44. UTP:L-glutamine amido-ligase (ADP-forming), EC 6.3.4.2
   H2O + ATP + L-Glutamine + UTP -> ADP + Phosphate + L-Glutamate + CTP + 2 H+  (cytosol)
   Genes: 928

45. CTP diphosphohydrolase (diphosphate-forming), EC 3.6.1.-, 3.6.1.65, 3.6.1.8
   H2O + CTP -> PPi + CMP + 2 H+  (cytosol)
   Genes: 775

46. UTP:ammonia ligase(ADP-forming), EC 6.3.4.2
   ATP + NH3 + UTP -> ADP + Phosphate + CTP + 2 H+  (cytosol)
   Genes: 928

47. UTP:cytidine 5'-phosphotransferase, EC 2.7.1.48
   UTP + Cytidine -> UDP + CMP + H+  (cytosol)
   Genes: 3386

48. ATP:UDP phosphotransferase, EC 2.7.4.6
   ATP + UDP <-> ADP + UTP  (cytosol)
   Genes: 2695

49. ATP:2'-deoxy-5-hydroxymethylcytidine-5'-diphosphate phosphotransferase, EC 2.7.4.6
   ATP + 2'-Deoxy-5-hydroxymethylcytidine-5'-diphosphate -> ADP + 2'-Deoxy-5-hydroxymethylcytidine-5'-triphosphate  (cytosol)
   Genes: 2695

50. 2'-Deoxycytidine 5'-monophosphate phosphohydrolase, EC 3.1.3.-, 3.1.3.5
   H2O + dCMP -> Phosphate + Deoxycytidine  (cytosol)
   Genes: 684 or 849 or 498

51. Deoxycytidine aminohydrolase, EC 3.5.4.14, 3.5.4.5
   H2O + H+ + Deoxycytidine -> NH3 + Deoxyuridine  (cytosol)
   Genes: 1839

52. ATP:deoxyuridine 5'-phosphotransferase, EC 2.7.1.21
   ATP + Deoxyuridine -> ADP + H+ + dUMP  (cytosol)
   Genes: 2788

53. 2'-Deoxyuridine 5'-monophosphate phosphohydrolase, EC 3.1.3.5
   H2O + dUMP -> Phosphate + Deoxyuridine  (cytosol)
   Genes: 684 or 849 or 498

54. 5,10-Methylenetetrahydrofolate:dUMP C-methyltransferase, EC 2.1.1.45
   5-10-Methylenetetrahydrofolate + dUMP -> dTMP + Dihydrofolate  (cytosol)
   Genes: 631

55. Thymidylate 5'-phosphohydrolase, EC 3.1.3.35, 3.1.3.5
   H2O + dTMP -> Phosphate + Thymidine  (cytosol)
   Genes: 684 or 849 or 498

56. ATP:thymidine 5'-phosphotransferase, EC 2.7.1.21
   ATP + Thymidine -> ADP + H+ + dTMP  (cytosol)
   Genes: 2788

57. thymidine:phosphate deoxy-alpha-D-ribosyltransferase, EC 2.4.2.2, 2.4.2.4
   Phosphate + Thymidine <-> Thymine + deoxyribose-1-phosphate  (cytosol)

58. Orotidine-5'-phosphate:diphosphate phospho-alpha-D-ribosyl-transferase, EC 2.4.2.10
   PRPP + Orotate -> PPi + H+ + Orotidylic acid  (cytosol)
   Genes: 3949

59. orotidine-5'-phosphate carboxy-lyase (UMP-forming), EC 4.1.1.23
   H+ + Orotidylic acid -> CO2 + UMP  (cytosol)
   Genes: 2099

60. (S)-Dihydroorotate amidohydrolase, EC 3.5.2.3
   H2O + S-Dihydroorotate <-> H+ + N-Carbamoyl-L-aspartate  (cytosol)
   Genes: 3628

61. Cytidine-5'-monophosphate phosphohydrolase, EC 3.1.3.5, 3.1.3.91
   H2O + CMP -> Phosphate + Cytidine  (cytosol)
   Genes: 849 or 498 or 684

62. GTP:cytidine 5'-phosphotransferase, EC 2.7.1.-, 2.7.1.48
   GTP + Cytidine -> GDP + CMP + H+  (cytosol)
   Genes: 3386

63. ATP:cytidine 5'-phosphotransferase, EC 2.7.1.-, 2.7.1.213, 2.7.1.48
   ATP + Cytidine -> ADP + CMP + H+  (cytosol)
   Genes: 3386

64. Cytidine aminohydrolase, EC 3.5.4.5
   H2O + H+ + Cytidine -> NH3 + Uridine  (cytosol)
   Genes: 1839

65. P1,P4-bis(5'-uridyl)-tetraphosphate uridylohydrolase, EC 3.6.1.17
   H2O + UppppU -> UTP + H+ + UMP  (cytosol)
   Genes: 723

66. UDP phosphohydrolase, EC 3.6.1.5, 3.6.1.6
   H2O + UDP -> Phosphate + 2 H+ + UMP  (cytosol)
   Genes: 476

67. hydrogen-carbonate:L-glutamine amido-ligase (ADP-forming, carbamate-phosphorylating), EC 6.3.5.5
   H2O + 2 ATP + L-Glutamine + H2CO3 -> 2 ADP + Phosphate + L-Glutamate + 2 H+ + Carbamoylphosphate  (cytosol)
   Genes: 1414 and 1413

68. Carbamoyl-phosphate:L-aspartate carbamoyltransferase, EC 2.1.3.2
   L-Aspartate + Carbamoylphosphate -> Phosphate + H+ + N-Carbamoyl-L-aspartate  (cytosol)
   Genes: 406

69. Cytidine-5'-monophosphate phosphoribohydrolase, EC 3.2.2.10
   H2O + CMP <-> ribose-5-phosphate + Cytosine  (cytosol)
   Genes: 961

70. Cytosine aminohydrolase, EC 3.5.4.1
   H2O + H+ + Cytosine -> NH3 + Uracil  (cytosol)

71. N-Carbamoyl-beta-alanine amidohydrolase, EC 3.5.1.6
   H2O + 2 H+ + 3-Ureidopropanoate -> CO2 + NH3 + beta-Alanine  (cytosol)